One subsystem of SRR22360824_bin.10 (ParkinsonLab/Chicken_microbiome), a genome-scale metabolic model of an organism or community that the file does not name: 6 reactions and 2 genes.

1. 3alpha-Hydroxy-5beta-cholanate:NAD+ oxidoreductase, EC 1.1.1.52
   NAD + Lithocholate <=> H+ + NADH + 3-Oxo-5beta-cholanate  (cytosol)
   Genes: k141_103202_3213_1642

2. 3,7,12-trioxo-5beta-cholanate dehydrogenase, EC 1.1.1.52
   NAD + Cholate <=> H+ + NADH + (5beta,7alpha,12alpha)-7,12-dihydroxy-3-oxocholan-24-oate  (cytosol)
   Genes: k141_103202_3213_1642

3. 3-dehydro-bile acid Δ4,6-reductase, EC 1.3.1.116
   H+ + NADH + 12alpha-Hydroxy-3-oxochola-4,6-dienoate => NAD + 12-alpha-hydroxy-3 oxochol-4-enoate  (cytosol)
   Genes: k141_175503_5557_3500

4. 3alpha-hydroxycholanate dehydrogenase (NAD+) utilizing DCA, EC 1.1.1.52
   NAD + Deoxycholate <=> H+ + NADH + (5beta,12alpha)-12-hydroxy-3-oxocholan-24-oate  (cytosol)
   Genes: k141_103202_3213_1642

5. 3-alpha hydroxysteroid dehydrogenase, NAD+ dependent, EC 1.1.1.52
   NAD [cytosol] + Cholate [extracellular space] <=> H+ [cytosol] + NADH [cytosol] + (5beta,7alpha,12alpha)-7,12-dihydroxy-3-oxocholan-24-oate [extracellular space]
   Genes: k141_103202_3213_1642

6. 3-dehydro-bile acid Δ4,6-reductase, EC 1.3.1.116
   H+ + NADH + 3-oxochol-4,6-dienoate-c0 => NAD + 3-oxochol-4-en-24-oate-c0  (cytosol)
   Genes: k141_175503_5557_3500

Genes: k141_103202_3213_1642, k141_175503_5557_3500

Subsystem: bile acid 7beta-dehydroxylation